One subsystem of Nostoc_punctiforme_PCC_73102_net_KBase_model (jackmeersman/ComputationalBiologyResearch), a genome-scale metabolic model of Nostoc punctiforme PCC 73102: 20 reactions and 32 genes.
The model file names no subsystems; reactions are grouped by the subsystem or pathway that their identifiers have in BiGG, VMH, KEGG or MetaCyc, so a group may be only a fragment of its pathway.

reaction | equation | compartment | EC | gene rule | PMID
L arogenate NADP oxidoreductase | NADP + Pretyrosine -> NADPH + CO2 + L-Tyrosine | cytosol_0 | 1.3.1.78, 1.3.1.79 | ((kb|g.27055.CDS.1407)) or ((kb|g.27055.CDS.3573 or kb|g.27055.CDS.3869)) | -
ATP:shikimate 3-phosphotransferase | ATP + Shikimate <-> ADP + H+ + 3-phosphoshikimate | cytosol_0 | 2.7.1.71 | kb|g.27055.CDS.6172 | -
Phosphoenolpyruvate 3 phosphoshikimate 5 O 1 carboxyvinyl transferase | Phosphoenolpyruvate + 3-phosphoshikimate -> 5-O--1-Carboxyvinyl-3-phosphoshikimate + Phosphate | cytosol_0 | 2.5.1.19 | unknown gene | -
5 O 1 Carboxyvinyl 3 phosphoshikimate phosphate lyase chorismate forming | 5-O--1-Carboxyvinyl-3-phosphoshikimate -> Phosphate + Chorismate | cytosol_0 | 4.2.3.5 | kb|g.27055.CDS.3574 | -
Chorismate pyruvate-lyase (amino-accepting) | L-Glutamine + Chorismate -> Pyruvate + L-Glutamate + H+ + Anthranilate | cytosol_0 | 4.1.3.27 | (kb|g.27055.CDS.1141 or kb|g.27055.CDS.5732) and (kb|g.27055.CDS.1891 or kb|g.27055.CDS.1141) | -
N 5 Phospho D ribosylanthranilate pyrophosphate phosphoribosyl transferase | Anthranilate + PRPP -> PPi + H+ + N-5-phosphoribosyl-anthranilate | cytosol_0 | 2.4.2.18 | kb|g.27055.CDS.1771 or kb|g.27055.CDS.1907 | -
N-(5-Phospho-beta-D-ribosyl)anthranilate ketol-isomerase | N-5-phosphoribosyl-anthranilate <-> 1-(2-carboxyphenylamino)-1-deoxyribulose 5-phosphate | cytosol_0 | 5.3.1.24 | kb|g.27055.CDS.1107 | -
1 2 Carboxyphenylamino 1 deoxy D ribulose 5 phosphate carboxy lyasecyclizing | H+ + 1-(2-carboxyphenylamino)-1-deoxyribulose 5-phosphate -> H2O + CO2 + Indoleglycerol phosphate | cytosol_0 | 4.1.1.48 | kb|g.27055.CDS.5251 or kb|g.27055.CDS.4891 or kb|g.27055.CDS.1363 | -
1S 2R 1 C indol 3 ylglycerol 3 phosphate D glyceraldehyde 3 phosphate lyase | Indoleglycerol phosphate <-> Glyceraldehyde3-phosphate + indol | cytosol_0 | 4.1.2.8, 4.2.1.20 | ((kb|g.27055.CDS.6665 or kb|g.27055.CDS.1487) and (kb|g.27055.CDS.4068 or kb|g.27055.CDS.1906)) or ((kb|g.27055.CDS.4734)) | -
L serine hydro lyase adding indole L tryptophan forming | L-Serine + indol -> H2O + L-Tryptophan | cytosol_0 | 4.2.1.122, 4.2.1.20 | ((kb|g.27055.CDS.1487 or kb|g.27055.CDS.6665) and (kb|g.27055.CDS.1906 or kb|g.27055.CDS.4068)) or ((kb|g.27055.CDS.4734)) | -
Chorismate pyruvatemutase | Chorismate -> Prephenate | cytosol_0 | 5.4.99.5 | kb|g.27055.CDS.4342 | -
Prephenate:NAD+ oxidoreductase(decarboxylating) | NAD + Prephenate -> NADH + CO2 + p-hydroxyphenylpyruvate | cytosol_0 | 1.3.1.12 | kb|g.27055.pseudo.0 | -
Prephenate:NADP+ oxidoreductase(decarboxylating) | NADP + Prephenate -> NADPH + CO2 + p-hydroxyphenylpyruvate | cytosol_0 | 1.3.1.13 | kb|g.27055.pseudo.0 | -
prephenate hydro lyase decarboxylating phenylpyruvate forming | H+ + Prephenate -> H2O + CO2 + Phenylpyruvate | cytosol_0 | 4.2.1.51, 4.2.1.91 | kb|g.27055.CDS.2621 or kb|g.27055.CDS.4821 | -
chorismate pyruvate lyase amino accepting anthranilate forming | NH3 + Chorismate -> H2O + Pyruvate + H+ + Anthranilate | cytosol_0 | 4.1.3.27 | (kb|g.27055.CDS.1141 or kb|g.27055.CDS.1891) and (kb|g.27055.CDS.1141 or kb|g.27055.CDS.5732) | -
Shikimate NADP 3 oxidoreductase | NADP + Shikimate <-> NADPH + H+ + 3-Dehydroshikimate | cytosol_0 | 1.1.1.25, 1.1.1.282 | kb|g.27055.CDS.4335 | -
Phosphoenolpyruvate D erythrose 4 phosphate C 1 carboxyvinyltransferase phosphate hydrolysing 2 carboxy 2 oxoethyl forming | H2O + Phosphoenolpyruvate + D-Erythrose4-phosphate -> Phosphate + DAHP | cytosol_0 | 2.5.1.54, 4.1.2.15 | (kb|g.27055.CDS.1814) and (kb|g.27055.CDS.97 or kb|g.27055.CDS.1849 or kb|g.27055.CDS.1067) | -
2 Dehydro 3 deoxy D arabino heptonate 7 phosphate phosphate lyase cyclyzing | DAHP -> Phosphate + 5-Dehydroquinate | cytosol_0 | 4.2.3.4 | kb|g.27055.CDS.1051 or kb|g.27055.CDS.5474 or kb|g.27055.CDS.5585 | -
3-Dehydroquinate hydro-lyase | 5-Dehydroquinate -> H2O + 3-Dehydroshikimate | cytosol_0 | 4.2.1.10 | kb|g.27055.CDS.4732 | -
L-arogenate:NAD+ oxidoreductase | NAD + Pretyrosine -> NADH + CO2 + L-Tyrosine | cytosol_0 | 1.3.1.43, 1.3.1.79 | kb|g.27055.CDS.1407 | -

Subsystem: Phenylalanine, tyrosine and tryptophan biosynthesis